AGORA2 Escherichia coli 4 0522: Fatty acid synthesis
Organism: Escherichia coli 4 0522
131 reactions and 11 genes.

1. 2-methylpropionyl-ACPmalonyl-[acyl-carrier-protein] C-acyltransferase (decarboxylating), EC 2.3.1.41
   2-methylpropionyl-ACP,isobutyryl-ACP + H+ + Malonyl-[acyl-carrier protein] => 4-methyl-3-oxo-pentanoyl-ACP + acyl carrier protein + CO2  (cytosol)
   Genes: EC40522_RS17895 and EC40522_RS17875
   MetaNetX MNXR47568

2. 4-methyl-3-oxo-pentanoyl-ACPNADP+ oxidoreductase, EC 1.1.1.100
   4-methyl-3-oxo-pentanoyl-ACP + H+ + NADPH <=> 4-methyl-3-hydroxy-pentanoyl-ACP + NADP+  (cytosol)
   Genes: EC40522_RS17885
   MetaNetX MNXR27684

3. 3-methylbutanoyl-ACPmalonyl-[acyl-carrier-protein] C-acyltransferase (decarboxylating), EC 2.3.1.41
   3-methylbutanoyl-ACP,isovaleryl-ACP + H+ + Malonyl-[acyl-carrier protein] => 5-methyl-3-oxo-hexanoyl-ACP + acyl carrier protein + CO2  (cytosol)
   Genes: EC40522_RS17875 and EC40522_RS17895
   MetaNetX MNXR47561

4. 5-methyl-3-oxo-hexanoyl-ACPNADP+ oxidoreductase, EC 1.1.1.100
   5-methyl-3-oxo-hexanoyl-ACP + H+ + NADPH <=> 5-methyl-3-hydroxy-hexanoyl-ACP + NADP+  (cytosol)
   Genes: EC40522_RS17885
   MetaNetX MNXR27659

5. 5-methyl-3-hydroxy-hexanoyl-ACP hydro-lyase, EC 4.2.1.59
   5-methyl-3-hydroxy-hexanoyl-ACP => 5-methyl-trans-hex-2-enoyl-ACP + H2O  (cytosol)
   MetaNetX MNXR27660

6. 5-methyl-trans-hex-2-enoyl-ACPNAD+ oxidoreductase (A-specific), EC 1.3.1.9
   5-methyl-trans-hex-2-enoyl-ACP + H+ + NADH => 5-methyl-hexanoyl-ACP + NAD+  (cytosol)
   Genes: EC40522_RS06940
   MetaNetX MNXR27713

7. 5-methyl-hexanoyl-ACPmalonyl-[acyl-carrier-protein] C-acyltransferase (decarboxylating), EC 2.3.1.41
   5-methyl-hexanoyl-ACP + H+ + Malonyl-[acyl-carrier protein] => 7-methyl-3-oxo-octanoyl-ACP + acyl carrier protein + CO2  (cytosol)
   Genes: EC40522_RS17875 and EC40522_RS17895
   MetaNetX MNXR47562

8. 7-methyl-3-oxo-octanoyl-ACPNADP+ oxidoreductase, EC 1.1.1.100
   7-methyl-3-oxo-octanoyl-ACP + H+ + NADPH <=> 7-methyl-3-hydroxy-octanoyl-ACP + NADP+  (cytosol)
   Genes: EC40522_RS17885
   MetaNetX MNXR27663

9. 7-methyl-3-hydroxy-octanoyl-ACP hydro-lyase, EC 4.2.1.59
   7-methyl-3-hydroxy-octanoyl-ACP => 7-methyl-trans-oct-2-enoyl-ACP + H2O  (cytosol)
   MetaNetX MNXR27664

10. 7-methyl-trans-oct-2-enoyl-ACPNAD+ oxidoreductase (A-specific), EC 1.3.1.9
   7-methyl-trans-oct-2-enoyl-ACP + H+ + NADH => 7-methyl-octanoyl-ACP + NAD+  (cytosol)
   Genes: EC40522_RS06940
   MetaNetX MNXR27714

11. 7-methyl-octanoyl-ACPmalonyl-[acyl-carrier-protein] C-acyltransferase (decarboxylating), EC 2.3.1.41
   7-methyl-octanoyl-ACP + H+ + Malonyl-[acyl-carrier protein] => 9-methyl-3-oxo-decanoyl-ACP + acyl carrier protein + CO2  (cytosol)
   Genes: EC40522_RS17875 and EC40522_RS17895
   MetaNetX MNXR47563

12. 9-methyl-3-oxo-decanoyl-ACPNADP+ oxidoreductase, EC 1.1.1.100
   9-methyl-3-oxo-decanoyl-ACP + H+ + NADPH <=> 9-methyl-3-hydroxy-decanoyl-ACP + NADP+  (cytosol)
   Genes: EC40522_RS17885
   MetaNetX MNXR27667

13. 9-methyl-3-hydroxy-decanoyl-ACP hydro-lyase, EC 4.2.1.59
   9-methyl-3-hydroxy-decanoyl-ACP => 9-methyl-trans-dec-2-enoyl-ACP + H2O  (cytosol)
   MetaNetX MNXR27668

14. 9-methyl-trans-dec-2-enoyl-ACPNAD+ oxidoreductase (A-specific), EC 1.3.1.9
   9-methyl-trans-dec-2-enoyl-ACP + H+ + NADH => 9-methyl-decanoyl-ACP + NAD+  (cytosol)
   Genes: EC40522_RS06940
   MetaNetX MNXR27715

15. 9-methyl-decanoyl-ACPmalonyl-[acyl-carrier-protein] C-acyltransferase (decarboxylating), EC 2.3.1.41
   9-methyl-decanoyl-ACP + H+ + Malonyl-[acyl-carrier protein] => 11-methyl-3-oxo-dodecanoyl-ACP + acyl carrier protein + CO2  (cytosol)
   Genes: EC40522_RS17875 and EC40522_RS17895
   MetaNetX MNXR47564

16. 11-methyl-3-oxo-dodecanoyl-ACPNADP+ oxidoreductase, EC 1.1.1.100
   11-methyl-3-oxo-dodecanoyl-ACP + H+ + NADPH <=> 11-methyl-3-hydroxy-dodecanoyl-ACP + NADP+  (cytosol)
   Genes: EC40522_RS17885
   MetaNetX MNXR27671

17. 11-methyl-3-hydroxy-dodecanoyl-ACP hydro-lyase, EC 4.2.1.59
   11-methyl-3-hydroxy-dodecanoyl-ACP => 11-methyl-trans-dodec-2-enoyl-ACP + H2O  (cytosol)
   MetaNetX MNXR27672

18. 11-methyl-trans-dodec-2-enoyl-ACPNAD+ oxidoreductase (A-specific), EC 1.3.1.9
   11-methyl-trans-dodec-2-enoyl-ACP + H+ + NADH => 11-methyl-dodecanoyl-ACP + NAD+  (cytosol)
   Genes: EC40522_RS06940
   MetaNetX MNXR27716

19. 11-methyl-dodecanoyl-ACPmalonyl-[acyl-carrier-protein] C-acyltransferase (decarboxylating), EC 2.3.1.41
   11-methyl-dodecanoyl-ACP + H+ + Malonyl-[acyl-carrier protein] => 13-methyl-3-oxo-tetra-decanoyl-ACP + acyl carrier protein + CO2  (cytosol)
   Genes: EC40522_RS17895 and EC40522_RS17875
   MetaNetX MNXR47565

20. 13-methyl-3-oxo-tetra-decanoyl-ACPNADP+ oxidoreductase, EC 1.1.1.100
   13-methyl-3-oxo-tetra-decanoyl-ACP + H+ + NADPH <=> 13-methyl-3-hydroxy-tetra-decanoyl-ACP + NADP+  (cytosol)
   Genes: EC40522_RS17885
   MetaNetX MNXR27675

21. 13-methyl-3-hydroxy-tetra-decanoyl-ACP hydro-lyase, EC 4.2.1.59
   13-methyl-3-hydroxy-tetra-decanoyl-ACP => 13-methyl-trans-tetra-dec-2-enoyl-ACP + H2O  (cytosol)
   MetaNetX MNXR27676

22. 13-methyl-trans-tetra-dec-2-enoyl-ACPNAD+ oxidoreductase (A-specific), EC 1.3.1.9
   13-methyl-trans-tetra-dec-2-enoyl-ACP + H+ + NADH => 13-methyl-tetra-decanoyl-ACP + NAD+  (cytosol)
   Genes: EC40522_RS06940
   MetaNetX MNXR27717

23. 13-methyl-tetra-decanoyl-ACPmalonyl-[acyl-carrier-protein] C-acyltransferase (decarboxylating), EC 2.3.1.41
   13-methyl-tetra-decanoyl-ACP + H+ + Malonyl-[acyl-carrier protein] => 15-methyl-3-oxo-hexa-decanoyl-ACP + acyl carrier protein + CO2  (cytosol)
   Genes: EC40522_RS17895 and EC40522_RS17875
   MetaNetX MNXR47566

24. 15-methyl-3-oxo-hexa-decanoyl-ACPNADP+ oxidoreductase, EC 1.1.1.100
   15-methyl-3-oxo-hexa-decanoyl-ACP + H+ + NADPH <=> 15-methyl-3-hydroxy-hexa-decanoyl-ACP + NADP+  (cytosol)
   Genes: EC40522_RS17885
   MetaNetX MNXR27679

25. 15-methyl-3-hydroxy-hexa-decanoyl-ACP hydro-lyase, EC 4.2.1.59
   15-methyl-3-hydroxy-hexa-decanoyl-ACP => 15-methyl-trans-hexa-dec-2-enoyl-ACP + H2O  (cytosol)
   MetaNetX MNXR27680

26. 15-methyl-trans-hexa-dec-2-enoyl-ACPNAD+ oxidoreductase (A-specific), EC 1.3.1.9
   15-methyl-trans-hexa-dec-2-enoyl-ACP + H+ + NADH => 15-methyl-hexa-decanoyl-ACP + NAD+  (cytosol)
   Genes: EC40522_RS06940
   MetaNetX MNXR27718

27. 4-methyl-3-oxo-hexanoyl-ACPmalonyl-[acyl-carrier-protein] C-acyltransferase (decarboxylating), EC 2.3.1.41
   2-methylbutanoyl-ACP,2-methylbutyryl-ACP + H+ + Malonyl-[acyl-carrier protein] => 4-methyl-3-oxo-hexanoyl-ACP + acyl carrier protein + CO2  (cytosol)
   Genes: EC40522_RS17895 and EC40522_RS17875
   MetaNetX MNXR47554

28. 4-methyl-3-oxo-hexanoyl-ACPNADP+ oxidoreductase, EC 1.1.1.100
   4-methyl-3-oxo-hexanoyl-ACP + H+ + NADPH <=> 4-methyl-3-hydroxy-hexanoyl-ACP + NADP+  (cytosol)
   Genes: EC40522_RS17885
   MetaNetX MNXR27634

29. 4-methyl-3-hydroxy-hexanoyl-ACP hydro-lyase, EC 4.2.1.59
   4-methyl-3-hydroxy-hexanoyl-ACP => 4-methyl-trans-hex-2-enoyl-ACP + H2O  (cytosol)
   MetaNetX MNXR27635

30. 4-methyl-trans-hex-2-enoyl-ACPNAD+ oxidoreductase (A-specific), EC 1.3.1.9
   4-methyl-trans-hex-2-enoyl-ACP + H+ + NADH => 4-methyl-hexanoyl-ACP + NAD+  (cytosol)
   Genes: EC40522_RS06940
   MetaNetX MNXR27707

31. 4-methyl-hexanoyl-ACPmalonyl-[acyl-carrier-protein] C-acyltransferase (decarboxylating), EC 2.3.1.41
   4-methyl-hexanoyl-ACP + H+ + Malonyl-[acyl-carrier protein] => 6-methyl-3-oxo-octanoyl-ACP + acyl carrier protein + CO2  (cytosol)
   Genes: EC40522_RS17895 and EC40522_RS17875
   MetaNetX MNXR47555

32. 6-methyl-3-oxo-octanoyl-ACPNADP+ oxidoreductase, EC 1.1.1.100
   6-methyl-3-oxo-octanoyl-ACP + H+ + NADPH <=> 6-methyl-3-hydroxy-octanoyl-ACP + NADP+  (cytosol)
   Genes: EC40522_RS17885
   MetaNetX MNXR27638

33. 6-methyl-3-hydroxy-octanoyl-ACP hydro-lyase, EC 4.2.1.59
   6-methyl-3-hydroxy-octanoyl-ACP => 6-methyl-trans-oct-2-enoyl-ACP + H2O  (cytosol)
   MetaNetX MNXR27639

34. 6-methyl-trans-oct-2-enoyl-ACPNAD+ oxidoreductase (A-specific), EC 1.3.1.9
   6-methyl-trans-oct-2-enoyl-ACP + H+ + NADH => 6-methyl-octanoyl-ACP + NAD+  (cytosol)
   Genes: EC40522_RS06940
   MetaNetX MNXR27708

35. 6-methyl-octanoyl-ACPmalonyl-[acyl-carrier-protein] C-acyltransferase (decarboxylating), EC 2.3.1.41
   6-methyl-octanoyl-ACP + H+ + Malonyl-[acyl-carrier protein] => 8-methyl-3-oxo-decanoyl-ACP + acyl carrier protein + CO2  (cytosol)
   Genes: EC40522_RS17895 and EC40522_RS17875
   MetaNetX MNXR47556

36. 8-methyl-3-oxo-decanoyl-ACPNADP+ oxidoreductase, EC 1.1.1.100
   8-methyl-3-oxo-decanoyl-ACP + H+ + NADPH <=> 8-methyl-3-hydroxy-decanoyl-ACP + NADP+  (cytosol)
   Genes: EC40522_RS17885
   MetaNetX MNXR27642

37. 8-methyl-3-hydroxy-decanoyl-ACP hydro-lyase, EC 4.2.1.59
   8-methyl-3-hydroxy-decanoyl-ACP => 8-methyl-trans-dec-2-enoyl-ACP + H2O  (cytosol)
   MetaNetX MNXR27643

38. 8-methyl-trans-dec-2-enoyl-ACPNAD+ oxidoreductase (A-specific), EC 1.3.1.9
   8-methyl-trans-dec-2-enoyl-ACP + H+ + NADH => 8-methyl-decanoyl-ACP + NAD+  (cytosol)
   Genes: EC40522_RS06940
   MetaNetX MNXR27709

39. 8-methyl-decanoyl-ACPmalonyl-[acyl-carrier-protein] C-acyltransferase (decarboxylating), EC 2.3.1.41
   8-methyl-decanoyl-ACP + H+ + Malonyl-[acyl-carrier protein] => 10-methyl-3-oxo-dodecanoyl-ACP + acyl carrier protein + CO2  (cytosol)
   Genes: EC40522_RS17895 and EC40522_RS17875
   MetaNetX MNXR47557

40. 10-methyl-3-oxo-dodecanoyl-ACPNADP+ oxidoreductase, EC 1.1.1.100
   10-methyl-3-oxo-dodecanoyl-ACP + H+ + NADPH <=> 10-methyl-3-hydroxy-dodecanoyl-ACP + NADP+  (cytosol)
   Genes: EC40522_RS17885
   MetaNetX MNXR27646

41. 10-methyl-3-hydroxy-dodecanoyl-ACP hydro-lyase, EC 4.2.1.59
   10-methyl-3-hydroxy-dodecanoyl-ACP => 10-methyl-trans-dodec-2-enoyl-ACP + H2O  (cytosol)
   MetaNetX MNXR27647

42. 10-methyl-trans-dodec-2-enoyl-ACPNAD+ oxidoreductase (A-specific), EC 1.3.1.9
   10-methyl-trans-dodec-2-enoyl-ACP + H+ + NADH => 10-methyl-dodecanoyl-ACP + NAD+  (cytosol)
   Genes: EC40522_RS06940
   MetaNetX MNXR27710

43. 10-methyl-dodecanoyl-ACPmalonyl-[acyl-carrier-protein] C-acyltransferase (decarboxylating), EC 2.3.1.41
   10-methyl-dodecanoyl-ACP + H+ + Malonyl-[acyl-carrier protein] => 12-methyl-3-oxo-tetra-decanoyl-ACP + acyl carrier protein + CO2  (cytosol)
   Genes: EC40522_RS17875 and EC40522_RS17895
   MetaNetX MNXR47558

44. 12-methyl-3-oxo-tetra-decanoyl-ACPNADP+ oxidoreductase, EC 1.1.1.100
   12-methyl-3-oxo-tetra-decanoyl-ACP + H+ + NADPH <=> 12-methyl-3-hydroxy-tetra-decanoyl-ACP + NADP+  (cytosol)
   Genes: EC40522_RS17885
   MetaNetX MNXR27650

45. 12-methyl-3-hydroxy-tetra-decanoyl-ACP hydro-lyase, EC 4.2.1.59
   12-methyl-3-hydroxy-tetra-decanoyl-ACP => 12-methyl-trans-tetra-dec-2-enoyl-ACP + H2O  (cytosol)
   MetaNetX MNXR27651

46. 12-methyl-trans-tetra-dec-2-enoyl-ACPNAD+ oxidoreductase (A-specific), EC 1.3.1.9
   12-methyl-trans-tetra-dec-2-enoyl-ACP + H+ + NADH => 12-methyl-tetra-decanoyl-ACP + NAD+  (cytosol)
   Genes: EC40522_RS06940
   MetaNetX MNXR27711

47. 12-methyl-tetra-decanoyl-ACPmalonyl-[acyl-carrier-protein] C-acyltransferase (decarboxylating), EC 2.3.1.41
   12-methyl-tetra-decanoyl-ACP + H+ + Malonyl-[acyl-carrier protein] => 14-methyl-3-oxo-hexa-decanoyl-ACP + acyl carrier protein + CO2  (cytosol)
   Genes: EC40522_RS17875 and EC40522_RS17895
   MetaNetX MNXR47559

48. 14-methyl-3-oxo-hexa-decanoyl-ACPNADP+ oxidoreductase, EC 1.1.1.100
   14-methyl-3-oxo-hexa-decanoyl-ACP + H+ + NADPH <=> 14-methyl-3-hydroxy-hexa-decanoyl-ACP + NADP+  (cytosol)
   Genes: EC40522_RS17885
   MetaNetX MNXR27654

49. 14-methyl-3-hydroxy-hexa-decanoyl-ACP hydro-lyase, EC 4.2.1.59
   14-methyl-3-hydroxy-hexa-decanoyl-ACP => 14-methyl-trans-hexa-dec-2-enoyl-ACP + H2O  (cytosol)
   MetaNetX MNXR27655

50. 14-methyl-trans-hexa-dec-2-enoyl-ACPNAD+ oxidoreductase (A-specific), EC 1.3.1.9
   14-methyl-trans-hexa-dec-2-enoyl-ACP + H+ + NADH => 14-methyl-hexa-decanoyl-ACP + NAD+  (cytosol)
   Genes: EC40522_RS06940
   MetaNetX MNXR27712

51. 10-methyl-trans-undec-2-enoyl-ACPNAD+ oxidoreductase (A-specific), EC 1.3.1.9
   10-methyl-trans-undec-2-enoyl-ACP + H+ + NADH => 10-methyl-undecanoyl-ACP + NAD+  (cytosol)
   Genes: EC40522_RS06940
   MetaNetX MNXR27722

52. 10-methyl-undecanoyl-ACPmalonyl-[acyl-carrier-protein] C-acyltransferase (decarboxylating), EC 2.3.1.41
   10-methyl-undecanoyl-ACP + H+ + Malonyl-[acyl-carrier protein] => 12-methyl-3-oxo-tridecanoyl-ACP + acyl carrier protein + CO2  (cytosol)
   Genes: EC40522_RS17895 and EC40522_RS17875
   MetaNetX MNXR47572

53. 12-methyl-3-oxo-tridecanoyl-ACPNADP+ oxidoreductase, EC 1.1.1.100
   12-methyl-3-oxo-tridecanoyl-ACP + H+ + NADPH <=> 12-methyl-3-hydroxy-tridecanoyl-ACP + NADP+  (cytosol)
   Genes: EC40522_RS17885
   MetaNetX MNXR27700

54. 12-methyl-trans-tridec-2-enoyl-ACPNAD+ oxidoreductase (A-specific), EC 1.3.1.9
   12-methyl-trans-tridec-2-enoyl-ACP + H+ + NADH => 12-methyl-tridecanoyl-ACP + NAD+  (cytosol)
   Genes: EC40522_RS06940
   MetaNetX MNXR27723

55. 12-methyl-tridecanoyl-ACPmalonyl-[acyl-carrier-protein] C-acyltransferase (decarboxylating), EC 2.3.1.41
   12-methyl-tridecanoyl-ACP + H+ + Malonyl-[acyl-carrier protein] => 14-methyl-3-oxo-pentadecanoyl-ACP + acyl carrier protein + CO2  (cytosol)
   Genes: EC40522_RS17875 and EC40522_RS17895
   MetaNetX MNXR47573

56. 14-methyl-3-oxo-pentadecanoyl-ACPNADP+ oxidoreductase, EC 1.1.1.100
   14-methyl-3-oxo-pentadecanoyl-ACP + H+ + NADPH <=> 14-methyl-3-hydroxy-pentadecanoyl-ACP + NADP+  (cytosol)
   Genes: EC40522_RS17885
   MetaNetX MNXR27704

57. 14-methyl-trans-pentadec-2-enoyl-ACPNAD+ oxidoreductase (A-specific), EC 1.3.1.9
   14-methyl-trans-pentadec-2-enoyl-ACP + H+ + NADH => 14-methyl-pentadecanoyl-ACP + NAD+  (cytosol)
   Genes: EC40522_RS06940
   MetaNetX MNXR27724

58. 4-methyl-trans-pent-2-enoyl-ACPNAD+ oxidoreductase (A-specific), EC 1.3.1.9
   4-methyl-trans-pent-2-enoyl-ACP + H+ + NADH => 4-methyl-pentanoyl-ACP + NAD+  (cytosol)
   Genes: EC40522_RS06940
   MetaNetX MNXR27719

59. 4-methyl-pentanoyl-ACPmalonyl-[acyl-carrier-protein] C-acyltransferase (decarboxylating), EC 2.3.1.41
   4-methyl-pentanoyl-ACP + H+ + Malonyl-[acyl-carrier protein] => 6-methyl-3-oxo-heptanoyl-ACP + acyl carrier protein + CO2  (cytosol)
   Genes: EC40522_RS17875 and EC40522_RS17895
   MetaNetX MNXR47569

60. 6-methyl-3-oxo-heptanoyl-ACPNADP+ oxidoreductase, EC 1.1.1.100
   6-methyl-3-oxo-heptanoyl-ACP + H+ + NADPH <=> 6-methyl-3-hydroxy-heptanoyl-ACP + NADP+  (cytosol)
   Genes: EC40522_RS17885
   MetaNetX MNXR27688

61. 6-methyl-trans-hept-2-enoyl-ACPNAD+ oxidoreductase (A-specific), EC 1.3.1.9
   6-methyl-trans-hept-2-enoyl-ACP + H+ + NADH => 6-methyl-heptanoyl-ACP + NAD+  (cytosol)
   Genes: EC40522_RS06940
   MetaNetX MNXR27720

62. 6-methyl-heptanoyl-ACPmalonyl-[acyl-carrier-protein] C-acyltransferase (decarboxylating), EC 2.3.1.41
   6-methyl-heptanoyl-ACP + H+ + Malonyl-[acyl-carrier protein] => 8-methyl-3-oxo-nonanoyl-ACP + acyl carrier protein + CO2  (cytosol)
   Genes: EC40522_RS17895 and EC40522_RS17875
   MetaNetX MNXR47570

63. 8-methyl-3-oxo-nonanoyl-ACPNADP+ oxidoreductase, EC 1.1.1.100
   8-methyl-3-oxo-nonanoyl-ACP + H+ + NADPH <=> 8-methyl-3-hydroxy-nonanoyl-ACP + NADP+  (cytosol)
   Genes: EC40522_RS17885
   MetaNetX MNXR27692

64. 8-methyl-trans-non-2-enoyl-ACPNAD+ oxidoreductase (A-specific), EC 1.3.1.9
   8-methyl-trans-non-2-enoyl-ACP + H+ + NADH => 8-methyl-nonanoyl-ACP + NAD+  (cytosol)
   Genes: EC40522_RS06940
   MetaNetX MNXR27721

65. 8-methyl-nonanoyl-ACPmalonyl-[acyl-carrier-protein] C-acyltransferase (decarboxylating), EC 2.3.1.41
   8-methyl-nonanoyl-ACP + H+ + Malonyl-[acyl-carrier protein] => 10-methyl-3-oxo-undecanoyl-ACP + acyl carrier protein + CO2  (cytosol)
   Genes: EC40522_RS17875 and EC40522_RS17895
   MetaNetX MNXR47571

66. 10-methyl-3-oxo-undecanoyl-ACPNADP+ oxidoreductase, EC 1.1.1.100
   10-methyl-3-oxo-undecanoyl-ACP + H+ + NADPH <=> 10-methyl-3-hydroxy-undecanoyl-ACP + NADP+  (cytosol)
   Genes: EC40522_RS17885
   MetaNetX MNXR27696

67. 3-hydroxyacyl-CoA dehydratase (3-hydroxyisobutyryl-CoA), EC 4.2.1.17
   2-Methylprop-2-enoyl-CoA + H2O => (S)-3-Hydroxyisobutyryl-CoA  (cytosol)
   Genes: EC40522_RS18425 or EC40522_RS01800
   MetaNetX MNXR32870

68. 2-Methylprop-2-enoyl-CoA (2-Methylbut-2-enoyl-CoA), EC 4.2.1.17
   2-methylcrotonoyl-CoA(4-) + H2O <=> (2S,3S)-3-hydroxy-2-methylbutanoyl-CoA(4-)  (cytosol)
   Genes: EC40522_RS18425 or EC40522_RS01800
   MetaNetX MNXR1873

69. 3-hydroxyacyl-CoA dehydrogenase (2-Methylacetoacetyl-CoA), EC 1.1.1.35
   (2S,3S)-3-hydroxy-2-methylbutanoyl-CoA(4-) + NAD+ <=> 2-methylacetoacetyl-CoA(4-) + H+ + NADH  (cytosol)
   Genes: (unknown gene and (EC40522_RS01800 or EC40522_RS18425)) or (EC40522_RS18425 or EC40522_RS01800)
   MetaNetX MNXR2909

70. Fatty-Acid- Coenzyme A Ligase (Tetradecanoate), EC 6.2.1.3
   ATP + CoA + tetradecanoate (n-C14:0) => AMP + Diphosphate + Tetradecanoyl-CoA (n-C14:0CoA)  (cytosol)
   Genes: EC40522_RS0229310 or WP_032178801.1

71. C160 Fatty Acid Activation, EC 6.2.1.3
   ATP + CoA + Hexadecanoate (n-C16:0) => AMP + Palmitoyl-CoA (n-C16:0CoA) + Diphosphate  (cytosol)
   Genes: WP_032178801.1 or EC40522_RS0229310

72. Fatty-Acid- Coenzyme A Ligase (Hexadecenoate)
   ATP + CoA + Hexadecenoate (n-C16:1) <=> AMP + Hexadecenoyl-CoA (n-C16:1CoA) + Diphosphate  (cytosol)
   Genes: WP_032178801.1 or EC40522_RS0229310
   MetaNetX MNXR99156

73. C180 Fatty Acid Activation, EC 6.2.1.3
   ATP + CoA + octadecanoate (n-C18:0) => AMP + Diphosphate + Stearoyl-CoA (n-C18:0CoA)  (cytosol)
   Genes: EC40522_RS0229310 or WP_032178801.1

74. C181 Fatty Acid Activation, EC 6.2.1.3
   ATP + CoA + octadecenoate (n-C18:1) => AMP + Octadecenoyl-CoA (n-C18:1CoA) + Diphosphate  (cytosol)
   Genes: WP_032178801.1 or EC40522_RS0229310

75. fatty-acid--CoA ligase (ANTEISO15), EC 6.2.1.3
   ATP + CoA + Fatty acid (Anteiso-C15:0) <=> fa4coa,Anteiso-C15:0 CoA Anteisopentadecanoyl-CoA + AMP + Diphosphate  (cytosol)
   Genes: EC40522_RS0229310 or WP_032178801.1
   MetaNetX MNXR27602

76. fatty-acid--CoA ligase (ANTEISO17), EC 6.2.1.3
   ATP + CoA + Fatty acid (Anteiso-C17:0) <=> fa12coa,Anteiso-C17:0 CoA Anteisoheptadecanoyl-CoA + AMP + Diphosphate  (cytosol)
   Genes: EC40522_RS0229310 or WP_032178801.1
   MetaNetX MNXR27605

77. fatty-acid--CoA ligase (ISO14), EC 6.2.1.3
   ATP + CoA + Fatty acid (Iso-C14:0) <=> AMP + fa1coa,Iso-C14:0 CoA Isotetradecanoyl-CoA + Diphosphate  (cytosol)
   Genes: EC40522_RS0229310 or WP_032178801.1
   MetaNetX MNXR27601

78. fatty-acid--CoA ligase (ISO15), EC 6.2.1.3
   ATP + CoA + Fatty acid (Iso-C15:0) <=> AMP + fa3coa,Iso-C15:0 CoA Isopentadecanoyl-CoA + Diphosphate  (cytosol)
   Genes: WP_032178801.1 or EC40522_RS0229310
   MetaNetX MNXR27603

79. fatty-acid--CoA ligase (ISO16), EC 6.2.1.3
   ATP + CoA + Fatty acid (iso-C16:0) <=> AMP + fa6coa,Iso-C16:0 CoA Isohexadecanoyl-CoA + Diphosphate  (cytosol)
   Genes: WP_032178801.1 or EC40522_RS0229310
   MetaNetX MNXR27604

80. fatty-acid--CoA ligase (ISO17), EC 6.2.1.3
   ATP + CoA + Fatty acid (Iso-C17:0) <=> AMP + fa11coa, Iso-C17:0 CoA Isoheptadecanoyl-CoA + Diphosphate  (cytosol)
   Genes: WP_032178801.1 or EC40522_RS0229310
   MetaNetX MNXR27606

81. 3-hydroxyacyl-CoA dehydrogenase (acetoacetyl-CoA), EC 1.1.1.35
   Acetoacetyl-CoA + H+ + NADH <=> (S)-3-hydroxybutanoyl-CoA(4-) + NAD+  (cytosol)
   Genes: (unknown gene and (EC40522_RS01800 or EC40522_RS18425)) or (EC40522_RS01800 or EC40522_RS18425)
   MetaNetX MNXR2899

82. 3-hydroxyacyl-CoA dehydratase (3-hydroxybutanoyl-CoA), EC 4.2.1.17
   (S)-3-hydroxybutanoyl-CoA(4-) <=> crotonoyl-CoA(4-) + H2O  (cytosol)
   Genes: EC40522_RS01800 or EC40522_RS18425
   MetaNetX MNXR1863

83. 3-hydroxyacyl-CoA dehydrogenase (3-oxohexanoyl-CoA), EC 1.1.1.35
   3-Oxohexanoyl-CoA + H+ + NADH <=> (S)-3-Hydroxyhexanoyl-CoA + NAD+  (cytosol)
   Genes: ((EC40522_RS01800 or EC40522_RS18425) and unknown gene) or (EC40522_RS01800 or EC40522_RS18425)
   MetaNetX MNXR2901

84. 3-hydroxyacyl-CoA dehydrogenase (3-oxooctanoyl-CoA), EC 1.1.1.35
   3-Oxooctanoyl-CoA + H+ + NADH <=> (S)-3-Hydroxyoctanoyl-CoA + NAD+  (cytosol)
   Genes: ((EC40522_RS01800 or EC40522_RS18425) and unknown gene) or (EC40522_RS01800 or EC40522_RS18425)
   MetaNetX MNXR2902

85. 3-hydroxyacyl-CoA dehydratase (3-hydroxyoctanoyl-CoA), EC 4.2.1.17
   (S)-3-Hydroxyoctanoyl-CoA <=> H2O + trans-Oct-2-enoyl-CoA  (cytosol)
   Genes: EC40522_RS01800 or EC40522_RS18425
   MetaNetX MNXR1867

86. 3-hydroxyacyl-CoA dehydrogenase (3-oxodecanoyl-CoA), EC 1.1.1.35
   3-Oxodecanoyl-CoA + H+ + NADH <=> (S)-3-Hydroxydecanoyl-CoA + NAD+  (cytosol)
   Genes: ((EC40522_RS18425 or EC40522_RS01800) and unknown gene) or (EC40522_RS01800 or EC40522_RS18425)
   MetaNetX MNXR2903

87. 3-hydroxyacyl-CoA dehydratase (3-hydroxydecanoyl-CoA), EC 4.2.1.17
   (S)-3-Hydroxydecanoyl-CoA <=> trans-Dec-2-enoyl-CoA + H2O  (cytosol)
   Genes: EC40522_RS18425 or EC40522_RS01800
   MetaNetX MNXR1868

88. 3-hydroxyacyl-CoA dehydrogenase (3-oxododecanoyl-CoA), EC 1.1.1.35
   3-Oxododecanoyl-CoA + H+ + NADH <=> (S)-3-Hydroxydodecanoyl-CoA + NAD+  (cytosol)
   Genes: ((EC40522_RS18425 or EC40522_RS01800) and unknown gene) or (EC40522_RS18425 or EC40522_RS01800)
   MetaNetX MNXR2904

89. 3-hydroxyacyl-CoA dehydratase (3-hydroxydodecanoyl-CoA), EC 4.2.1.17
   (S)-3-Hydroxydodecanoyl-CoA <=> trans-Dodec-2-enoyl-CoA + H2O  (cytosol)
   Genes: EC40522_RS18425 or EC40522_RS01800
   MetaNetX MNXR1869

90. 3-hydroxyacyl-CoA dehydrogenase (3-oxotetradecanoyl-CoA), EC 1.1.1.35
   3-Oxotetradecanoyl-CoA + H+ + NADH <=> (S)-3-Hydroxytetradecanoyl-CoA + NAD+  (cytosol)
   Genes: ((EC40522_RS01800 or EC40522_RS18425) and unknown gene) or (EC40522_RS18425 or EC40522_RS01800)
   MetaNetX MNXR2905

91. 3-hydroxyacyl-CoA dehydratase (3-hydroxytetradecanoyl-CoA), EC 4.2.1.17
   (S)-3-Hydroxytetradecanoyl-CoA <=> H2O + trans-Tetradec-2-enoyl-CoA  (cytosol)
   Genes: EC40522_RS18425 or EC40522_RS01800
   MetaNetX MNXR1870

92. 3-hydroxyacyl-CoA dehydrogenase (3-oxohexadecanoyl-CoA), EC 1.1.1.35
   3-oxopalmitoyl-CoA(4-) + H+ + NADH <=> (S)-3-Hydroxyhexadecanoyl-CoA + NAD+  (cytosol)
   Genes: (unknown gene and (EC40522_RS18425 or EC40522_RS01800)) or (EC40522_RS18425 or EC40522_RS01800)
   MetaNetX MNXR2906

93. 3-hydroxyacyl-CoA dehydratase (3-hydroxyhexadecanoyl-CoA), EC 4.2.1.17
   (S)-3-Hydroxyhexadecanoyl-CoA <=> H2O + trans-Hexadec-2-enoyl-CoA  (cytosol)
   Genes: EC40522_RS01800 or EC40522_RS18425
   MetaNetX MNXR1871

94. 3-hydroxyadipyl-CoA dehydrogenase (NADH), EC 1.1.1.35
   (3S)-3-Hydroxyadipyl-CoA + NAD+ => H+ + NADH + 3-Oxoadipyl-CoA  (cytosol)
   Genes: (unknown gene and (EC40522_RS18425 or EC40522_RS01800)) or (EC40522_RS18425 or EC40522_RS01800)
   MetaNetX MNXR60328

95. beta-ketoacyl-ACP synthase, EC 2.3.1.41
   Acetyl-ACP + H+ + Malonyl-[acyl-carrier protein] => acyl carrier protein + Acetoacetyl-ACP + CO2  (cytosol)
   Genes: (EC40522_RS17875 and EC40522_RS17895) or EC40522_RS18510
   MetaNetX MNXR83172

96. 3-oxoacyl-[acyl-carrier-protein] reductase (n-C4:0), EC 1.1.1.100
   Acetoacetyl-ACP + H+ + NADPH <=> (3R)-3-Hydroxyacyl-[acyl-carrier protein] + NADP+  (cytosol)
   Genes: EC40522_RS17885
   MetaNetX MNXR74285

97. 3-hydroxyacyl-[acyl-carrier-protein] dehydratase (n-C4:0), EC 4.2.1.59
   (3R)-3-Hydroxyacyl-[acyl-carrier protein] => But-2-enoyl-[acyl-carrier protein] + H2O  (cytosol)
   MetaNetX MNXR71008

98. enoyl-[acyl-carrier-protein] reductase (NADH) (n-C4:0), EC 1.3.1.9
   But-2-enoyl-[acyl-carrier protein] + H+ + NADH => Butyryl-ACP (n-C4:0ACP) + NAD+  (cytosol)
   Genes: EC40522_RS06940

99. 3-oxoacyl-[acyl-carrier-protein] synthase (n-C6:0), EC 2.3.1.41
   Butyryl-ACP (n-C4:0ACP) + H+ + Malonyl-[acyl-carrier protein] => 3-Oxohexanoyl-[acyl-carrier protein] + acyl carrier protein + CO2  (cytosol)
   Genes: (EC40522_RS17875 and EC40522_RS17895) or EC40522_RS18510
   MetaNetX MNXR81385

100. 3-oxoacyl-[acyl-carrier-protein] reductase (n-C6:0), EC 1.1.1.100
   3-Oxohexanoyl-[acyl-carrier protein] + H+ + NADPH <=> (R)-3-Hydroxyhexanoyl-[acyl-carrier protein] + NADP+  (cytosol)
   Genes: EC40522_RS17885
   MetaNetX MNXR68190

101. 3-hydroxyacyl-[acyl-carrier-protein] dehydratase (n-C6:0), EC 4.2.1.59
   (R)-3-Hydroxyhexanoyl-[acyl-carrier protein] => H2O + trans-Hex-2-enoyl-[acyl-carrier protein]  (cytosol)
   MetaNetX MNXR68177

102. enoyl-[acyl-carrier-protein] reductase (NADH) (n-C6:0), EC 1.3.1.9
   H+ + NADH + trans-Hex-2-enoyl-[acyl-carrier protein] => Hexanoyl-ACP (n-C6:0ACP) + NAD+  (cytosol)
   Genes: EC40522_RS06940
   MetaNetX MNXR68780

103. 3-oxoacyl-[acyl-carrier-protein] synthase (n-C8:0), EC 2.3.1.41
   H+ + Hexanoyl-ACP (n-C6:0ACP) + Malonyl-[acyl-carrier protein] => 3-Oxooctanoyl-[acyl-carrier protein] + acyl carrier protein + CO2  (cytosol)
   Genes: (EC40522_RS17895 and EC40522_RS17875) or EC40522_RS18510
   MetaNetX MNXR81386

104. 3-oxoacyl-[acyl-carrier-protein] reductase (n-C8:0), EC 1.1.1.100
   3-Oxooctanoyl-[acyl-carrier protein] + H+ + NADPH <=> (R)-3-Hydroxyoctanoyl-[acyl-carrier protein] + NADP+  (cytosol)
   Genes: EC40522_RS17885
   MetaNetX MNXR68191

105. 3-hydroxyacyl-[acyl-carrier-protein] dehydratase (n-C8:0), EC 4.2.1.59
   (R)-3-Hydroxyoctanoyl-[acyl-carrier protein] => H2O + trans-Oct-2-enoyl-[acyl-carrier protein]  (cytosol)
   MetaNetX MNXR68178

106. enoyl-[acyl-carrier-protein] reductase (NADH) (n-C8:0), EC 1.3.1.9
   H+ + NADH + trans-Oct-2-enoyl-[acyl-carrier protein] => NAD+ + Octanoyl-ACP (n-C8:0ACP)  (cytosol)
   Genes: EC40522_RS06940
   MetaNetX MNXR68782

107. 3-oxoacyl-[acyl-carrier-protein] synthase (n-C10:0), EC 2.3.1.41
   H+ + Malonyl-[acyl-carrier protein] + Octanoyl-ACP (n-C8:0ACP) => 3-Oxodecanoyl-[acyl-carrier protein] + acyl carrier protein + CO2  (cytosol)
   Genes: (EC40522_RS17895 and EC40522_RS17875) or EC40522_RS18510
   MetaNetX MNXR81380

108. 3-oxoacyl-[acyl-carrier-protein] reductase (n-C10:0), EC 1.1.1.100
   3-Oxodecanoyl-[acyl-carrier protein] + H+ + NADPH <=> (R)-3-Hydroxydecanoyl-[acyl-carrier protein] + NADP+  (cytosol)
   Genes: EC40522_RS17885
   MetaNetX MNXR68183

109. 3-hydroxyacyl-[acyl-carrier-protein] dehydratase (n-C10:0), EC 4.2.1.59
   (R)-3-Hydroxydecanoyl-[acyl-carrier protein] => H2O + trans-Dec-2-enoyl-[acyl-carrier protein]  (cytosol)
   MetaNetX MNXR68167

110. enoyl-[acyl-carrier-protein] reductase (NADH) (n-C10:0), EC 1.3.1.9
   H+ + NADH + trans-Dec-2-enoyl-[acyl-carrier protein] => Decanoyl-ACP (n-C10:0ACP) + NAD+  (cytosol)
   Genes: EC40522_RS06940
   MetaNetX MNXR68768

111. 3-oxoacyl-[acyl-carrier-protein] synthase (n-C12:0), EC 2.3.1.41
   Decanoyl-ACP (n-C10:0ACP) + H+ + Malonyl-[acyl-carrier protein] => 3-Oxododecanoyl-[acyl-carrier protein] + acyl carrier protein + CO2  (cytosol)
   Genes: (EC40522_RS17895 and EC40522_RS17875) or EC40522_RS18510
   MetaNetX MNXR81381

112. 3-oxoacyl-[acyl-carrier-protein] reductase (n-C12:0), EC 1.1.1.100
   3-Oxododecanoyl-[acyl-carrier protein] + H+ + NADPH <=> (R)-3-Hydroxydodecanoyl-[acyl-carrier protein] + NADP+  (cytosol)
   Genes: EC40522_RS17885
   MetaNetX MNXR68184

113. 3-hydroxyacyl-[acyl-carrier-protein] dehydratase (n-C12:0), EC 4.2.1.59
   (R)-3-Hydroxydodecanoyl-[acyl-carrier protein] => H2O + trans-Dodec-2-enoyl-[acyl-carrier protein]  (cytosol)
   MetaNetX MNXR68168

114. enoyl-[acyl-carrier-protein] reductase (NADH) (n-C12:0), EC 1.3.1.9
   H+ + NADH + trans-Dodec-2-enoyl-[acyl-carrier protein] => Dodecanoyl-ACP (n-C12:0ACP) + NAD+  (cytosol)
   Genes: EC40522_RS06940
   MetaNetX MNXR68770

115. 3-oxoacyl-[acyl-carrier-protein] synthase (n-C14:0), EC 2.3.1.41
   Dodecanoyl-ACP (n-C12:0ACP) + H+ + Malonyl-[acyl-carrier protein] => 3-Oxotetradecanoyl-[acyl-carrier protein] + acyl carrier protein + CO2  (cytosol)
   Genes: (EC40522_RS17875 and EC40522_RS17895) or EC40522_RS18510
   MetaNetX MNXR81382

116. 3-oxoacyl-[acyl-carrier-protein] reductase (n-C14:0), EC 1.1.1.100
   3-Oxotetradecanoyl-[acyl-carrier protein] + H+ + NADPH <=> (R)-3-Hydroxytetradecanoyl-[acyl-carrier protein] + NADP+  (cytosol)
   Genes: EC40522_RS17885
   MetaNetX MNXR68185

117. 3-hydroxyacyl-[acyl-carrier-protein] dehydratase (n-C14:0), EC 4.2.1.59
   (R)-3-Hydroxytetradecanoyl-[acyl-carrier protein] => H2O + trans-Tetradec-2-enoyl-[acyl-carrier protein]  (cytosol)
   MetaNetX MNXR68170

118. enoyl-[acyl-carrier-protein] reductase (NADH) (n-C14:0), EC 1.3.1.9
   H+ + NADH + trans-Tetradec-2-enoyl-[acyl-carrier protein] => Myristoyl-ACP (n-C14:0ACP) + NAD+  (cytosol)
   Genes: EC40522_RS06940
   MetaNetX MNXR68773

119. 3-oxoacyl-[acyl-carrier-protein] synthase (n-C16:0), EC 2.3.1.41
   H+ + Malonyl-[acyl-carrier protein] + Myristoyl-ACP (n-C14:0ACP) => 3-Oxohexadecanoyl-[acyl-carrier protein] + acyl carrier protein + CO2  (cytosol)
   Genes: (EC40522_RS17895 and EC40522_RS17875) or EC40522_RS18510
   MetaNetX MNXR81383

120. 3-oxoacyl-[acyl-carrier-protein] reductase (n-C16:0), EC 1.1.1.100
   3-Oxohexadecanoyl-[acyl-carrier protein] + H+ + NADPH <=> R-3-hydroxypalmitoyl-[acyl-carrier protein] + NADP+  (cytosol)
   Genes: EC40522_RS17885
   MetaNetX MNXR68186

121. 3-hydroxyacyl-[acyl-carrier-protein] dehydratase (n-C16:0), EC 4.2.1.59
   R-3-hydroxypalmitoyl-[acyl-carrier protein] => H2O + trans-Hexadec-2-enoyl-[acyl-carrier protein]  (cytosol)
   MetaNetX MNXR68172

122. enoyl-[acyl-carrier-protein] reductase (NADH) (n-C16:0), EC 1.3.1.9
   H+ + NADH + trans-Hexadec-2-enoyl-[acyl-carrier protein] => NAD+ + Palmitoyl-ACP (n-C16:0ACP)  (cytosol)
   Genes: EC40522_RS06940
   MetaNetX MNXR74372

123. 3-oxoacyl-[acyl-carrier-protein] synthase (n-C18:0), EC 2.3.1.41
   H+ + Malonyl-[acyl-carrier protein] + Palmitoyl-ACP (n-C16:0ACP) => 3-Oxooctadecanoyl-[acyl-carrier protein] + acyl carrier protein + CO2  (cytosol)
   Genes: EC40522_RS17895 and EC40522_RS17875
   MetaNetX MNXR79893

124. 3-oxoacyl-[acyl-carrier-protein] reductase (n-C18:0), EC 1.1.1.100
   3-Oxooctadecanoyl-[acyl-carrier protein] + H+ + NADPH <=> (R)-3-Hydroxyoctadecanoyl-[acyl-carrier protein] + NADP+  (cytosol)
   Genes: EC40522_RS17885
   MetaNetX MNXR27735

125. 3-hydroxyacyl-[acyl-carrier-protein] dehydratase (n-C18:0), EC 4.2.1.59
   (R)-3-Hydroxyoctadecanoyl-[acyl-carrier protein] => H2O + trans-octadec-2-enoyl-[acyl-carrier protein]  (cytosol)
   MetaNetX MNXR27736

126. enoyl-[acyl-carrier-protein] reductase (NADH) (n-C18:0), EC 1.3.1.9
   H+ + NADH + trans-octadec-2-enoyl-[acyl-carrier protein] => NAD+ + Octadecanoyl-ACP (n-C18:0ACP)  (cytosol)
   Genes: EC40522_RS06940
   MetaNetX MNXR27738

127. Palmitoyl Coenzyme A Hydrolase
   docosanoylcoa + H2O <=> CoA + Behenic acid + H+  (cytosol)
   Genes: EC40522_RS19435 or EC40522_RS23525
   MetaNetX MNXR103463

128. Palmitoyl Coenzyme A Hydrolase, EC 3.1.2.2
   H2O + tetracosanoyl-CoA (n-C24:0CoA) <=> CoA + H+ + lignocerate  (cytosol)
   Genes: EC40522_RS23525 or EC40522_RS19435

129. RE3237
   H2O + nervonyl coenzyme A <=> CoA + H+ + nervonate  (cytosol)
   Genes: EC40522_RS23525 or EC40522_RS19435
   MetaNetX MNXR103843

130. RE3238
   11-cis-eicosenoyl-CoA + H2O <=> Eicosenoic acid + CoA + H+  (cytosol)
   Genes: EC40522_RS19435 or EC40522_RS23525
   MetaNetX MNXR103844

131. RE3239
   cis-13-docosenoyl-CoA + H2O <=> CoA + docosenoic acid (C22:1) + H+  (cytosol)
   Genes: EC40522_RS19435 or EC40522_RS23525
   MetaNetX MNXR103845